# Steroid biosynthesis - Mycobacterium avium subsp. paratuberculosis MAP4
KEGG pathway mao00100
Organism: Mycobacterium avium subsp. paratuberculosis MAP4 (Prokaryotes > Bacteria > Actinomycetota > Mycobacterium)
Genes are placed on KEGG's reference pathway by orthology. The organism may not use every step.
Only part of this genome's gene assignments is listed here.
Class: Metabolism > Lipid metabolism

## Reactions
  Obtusifoliol => 4alpha-Methyl-5alpha-ergosta-8,14,24(28)-trien-3beta-ol. Obtusifoliol + 3 [Reduced NADPH---hemoprotein reductase] + 3 Oxygen <=> 4alpha-Methyl-5alpha-ergosta-8,14,24(28)-trien-3beta-ol + Formate + 3 [Oxidized NADPH---hemoprotein reductase] + 4 H2O (R05731, EC 1.14.14.154). Catalysed by sterol 14alpha-demethylase: MAP4_3267.
  Lanosterol => 4,4-Dimethyl-5alpha-cholesta-8,14,24-trien-3beta-ol. Lanosterol + 3 [Reduced NADPH---hemoprotein reductase] + 3 Oxygen <=> 4,4-Dimethyl-5alpha-cholesta-8,14,24-trien-3beta-ol + Formate + 3 [Oxidized NADPH---hemoprotein reductase] + 4 H2O (R05640, EC 1.14.14.154). Catalysed by sterol 14alpha-demethylase: MAP4_3267.
  Lanosterol => 4,4-Dimethyl-5alpha-cholesta-8,14,24-trien-3beta-ol. Lanosterol + 6 Reduced ferredoxin + 6 H+ + 3 Oxygen <=> 4,4-Dimethyl-5alpha-cholesta-8,14,24-trien-3beta-ol + Formate + 6 Oxidized ferredoxin + 4 H2O (R12323, EC 1.14.15.36). Catalysed by sterol 14alpha-demethylase: MAP4_3267.
